357276.0 (lanl/friendlyNets): Valine, leucine and isoleucine degradation
Organism: Phocaeicola dorei
5 reactions and 4 genes.
The model file names no subsystems; reactions are grouped by the subsystem or pathway that their identifiers have in BiGG, VMH, KEGG or MetaCyc, so a group may be only a fragment of its pathway.

1. L-Isoleucine:2-oxoglutarate aminotransferase, EC 2.6.1.42
   L-Isoleucine + 2-Oxoglutarate ⇌ 3MOP + L-Glutamate  (cytosol)
   Genes: GKD17_RS17560

2. L-Valine:2-oxoglutarate aminotransferase, EC 2.6.1.42, 2.6.1.6
   L-Valine + 2-Oxoglutarate ⇌ L-Glutamate + 3-Methyl-2-oxobutanoate  (cytosol)
   Genes: GKD17_RS17560

3. L-Leucine:2-oxoglutarate aminotransferase, EC 2.6.1.42, 2.6.1.6, 2.6.1.67
   2-Oxoglutarate + L-Leucine ⇌ 4MOP + L-Glutamate  (cytosol)
   Genes: GKD17_RS17560

4. Methylmalonyl-CoA epimerase, EC 5.1.99.1
   L-methylmalonyl-CoA ⇌ D-methylmalonyl-CoA  (cytosol)
   Genes: mce

5. (R)-Methylmalonyl-CoA CoA-carbonylmutase, EC 5.4.99.2
   L-methylmalonyl-CoA ⇌ Succinyl-CoA  (cytosol)
   Genes: WP_007843453.1 or scpA